iCEL1314 (mxl6w94/C.elegans-longevity-simulation): Glycolysis / Gluconeogenesis
Organism: Caenorhabditis elegans
26 reactions and 40 genes.
The model file names no subsystems; reactions are grouped by the subsystem or pathway that their identifiers have in BiGG, VMH, KEGG or MetaCyc, so a group may be only a fragment of its pathway.

- D-Glucose 1-phosphate <-> alpha-D-Glucose 6-phosphate in the cytosol. alpha-D-Glucose 1-phosphate 1,6-phosphomutase (EC 5.4.2.2), encoded by pgm-1 or pgm-2.
- alpha-D-Glucose 6-phosphate <-> D-Fructose 6-phosphate in the cytosol. alpha-D-Glucose 6-phosphate ketol-isomerase (producing beta-D-Fructose 6-phosphate) (EC 5.3.1.9), encoded by gpi-1.
- ATP + D-Fructose 6-phosphate -> H+ + "D-Fructose 1,6-bisphosphate" + ADP in the cytosol. ATP:D-fructose-6-phosphate 1-phosphotransferase (EC 2.7.1.11), encoded by pfk-1.2 or pfk-1.1.
- "D-Fructose 1,6-bisphosphate" <-> Dihydroxyacetone phosphate + Glyceraldehyde 3-phosphate in the cytosol. beta-D-fructose-1,6-bisphosphate D-glyceraldehyde-3-phosphate-lyase (glycerone-phosphate-forming) (EC 4.1.2.13), encoded by aldo-2 or aldo-1.
- Glyceraldehyde 3-phosphate <-> Dihydroxyacetone phosphate in the cytosol. D-glyceraldehyde-3-phosphate aldose-ketose-isomerase (EC 5.3.1.1), encoded by tpi-1.
- NAD+ + Glyceraldehyde 3-phosphate + Phosphate <-> NADH + H+ + 3-Phospho-D-glyceroyl phosphate in the cytosol. D-glyceraldehyde-3-phosphate:NAD+ oxidoreductase (phosphorylating) (EC 1.2.1.12), encoded by gpd-4 or gpd-3 or gpd-2 or gpd-1.
- ATP + 3-Phospho-D-glycerate <-> 3-Phospho-D-glyceroyl phosphate + ADP in the cytosol. ATP:3-phospho-D-glycerate 1-phosphotransferase (EC 2.7.2.3), encoded by pgk-1.
- H2O + "D-Fructose 1,6-bisphosphate" -> Phosphate + D-Fructose 6-phosphate in the cytosol. beta-D-Fructose 1,6-bisphosphate 1-phosphohydrolase (EC 3.1.3.11), encoded by fbp-1.
- beta-D-glucose 6-phosphate <-> D-Fructose 6-phosphate in the cytosol. beta-D-Glucose 6-phosphate ketol-isomerase (EC 5.3.1.9), encoded by gpi-1.
- alpha-D-Glucose 6-phosphate <-> beta-D-glucose 6-phosphate in the cytosol. alpha-D-Glucose 6-phosphate ketol-isomerase (producing beta-D-Glucose 6-phosphate) (EC 5.3.1.9), encoded by gpi-1.
- alpha-D-Glucose + ADP -> H+ + alpha-D-Glucose 6-phosphate + AMP in the cytosol. ADP:alpha-D-glucose 6-phosphotransferase (EC 2.7.1.147), encoded by C50D2.7.
- GTP + Oxaloacetate <-> Phosphoenolpyruvate + GDP + CO2 in the cytosol. GTP:oxaloacetate carboxy-lyase (adding GTP, phosphoenolpyruvate-forming) (EC 4.1.1.32), encoded by pck-1 or pck-2 or pck-3.
- D-Glycerate 2-phosphate <-> Phosphoenolpyruvate + H2O in the cytosol. 2-phospho-D-glycerate hydro-lyase (phosphoenolpyruvate-forming) (EC 4.2.1.11), encoded by enol-1.
- Phosphoenolpyruvate + H+ + ADP -> Pyruvate + ATP in the cytosol. ATP:pyruvate 2-O-phosphotransferase (EC 2.7.1.40), encoded by pyk-1 or pyk-2.
- L-Lactate + NAD+ <-> NADH + Pyruvate + H+ in the cytosol. (S)-Lactate:NAD+ oxidoreductase (EC 1.1.1.27), encoded by ldh-1.
- alpha-D-Glucose <-> beta-D-Glucose in the cytosol. D-Glucose 1-epimerase (EC 5.1.3.3), encoded by C01B4.6 or Y19D10A.16.
- beta-D-Glucose + ATP -> H+ + beta-D-glucose 6-phosphate + ADP in the cytosol. ATP:beta-D-glucose 6-phosphotransferase (EC 2.7.1.1), encoded by hxk-1 or hxk-2 or hxk-3.
- beta-D-Glucose + ADP -> H+ + beta-D-glucose 6-phosphate + AMP in the cytosol. ADP:beta-D-glucose 6-phosphotransferase (EC 2.7.1.147), encoded by C50D2.7.
- D-Glycerate 2-phosphate <-> 3-Phospho-D-glycerate in the cytosol. 2-Phospho-D-glycerate 2,3-phosphomutase (EC 5.4.2.12), encoded by ipgm-1.
- NAD+ + Ethanol <-> Acetaldehyde + NADH + H+ in the cytosol. ethanol:NAD+ oxidoreductase (EC 1.1.1.1), encoded by adh-5 or D2063.1 or adh-1 or sodh-2.
- H2O + Acetaldehyde + NAD+ -> 2 H+ + Acetate + NADH in the cytosol. Acetaldehyde:NAD+ oxidoreductase (EC 1.2.1.3), encoded by alh-2 or alh-4 or alh-11 or alh-12.
- ATP + CoA + Acetate -> Diphosphate + AMP + Acetyl-CoA in the cytosol. Acetate:CoA ligase (AMP-forming) (EC 6.2.1.1), encoded by acs-19.
- H2O + NADP+ + Acetaldehyde -> NADPH + 2 H+ + Acetate in the cytosol. Acetaldehyde:NADP+ oxidoreductase (EC 1.2.1.5), encoded by alh-5.
- alpha-D-Glucose + ATP -> alpha-D-Glucose 6-phosphate + ADP + H+ in the cytosol. ATP:alpha-D-glucose 6-phosphotransferase (EC 2.7.1.1), encoded by hxk-1 or hxk-2 or hxk-3.
- Acetaldehyde + H2O + NAD+ -> Acetate + NADH + 2 H+ in the mitochondria. Acetaldehyde:NAD+ oxidoreductase (EC 1.2.1.3), encoded by alh-1 or alh-2 or alh-4 or alh-9.
- Acetaldehyde + H2O + NADP+ -> NADPH + Acetate + 2 H+ in the mitochondria. Acetaldehyde:NADP+ oxidoreductase (EC 1.2.1.5), encoded by alh-5.

Genes: pgm-1, pgm-2, C50D2.7, pck-1, pck-2, pck-3, gpd-4, gpd-3, gpd-2, gpd-1, gpi-1, pfk-1.2, pfk-1.1, aldo-2, aldo-1, ldh-1, alh-2, alh-4, alh-11, alh-12, alh-5, tpi-1, enol-1, hxk-1, hxk-2, hxk-3, C01B4.6, Y19D10A.16, pgk-1, ipgm-1, pyk-1, pyk-2, adh-5, D2063.1, adh-1, sodh-2, acs-19, alh-1, alh-9, fbp-1